MDA_MB_231_ATCC_Zielinski_2017_core (PhysiCelldFBA/dfba_sbml_models): Steroid biosynthesis
Organism: Homo sapiens
6 reactions and 7 genes.
The model file names no subsystems; reactions are grouped by the subsystem or pathway that their identifiers have in BiGG, VMH, KEGG or MetaCyc, so a group may be only a fragment of its pathway.

reaction | equation | compartment | EC | gene rule | PMID
Hydroxymethylglutaryl CoA reductase (ir) | 2 H+ + Hydroxymethylglutaryl-CoA + 2 NADPH -> CoA + (R)-Mevalonate + 2 NADP+ | peroxisome | 1.1.1.34 | HMGCR | -
mevalonate kinase (atp) | ATP + (R)-Mevalonate -> (R)-5-Phosphomevalonate + ADP + H+ | peroxisome | 2.7.1.36 | MVK | -
phosphomevalonate kinase | (R)-5-Phosphomevalonate + ATP -> (R)-5-Diphosphomevalonate + ADP | peroxisome | 2.7.4.2 | PMVK | -
diphosphomevalonate decarboxylase | (R)-5-Diphosphomevalonate + ATP -> ADP + CO2 + Isopentenyl diphosphate + Phosphate | peroxisome | 4.1.1.33 | MVD | -
isopentenyl-diphosphate D-isomerase | Isopentenyl diphosphate <-> Dimethylallyl diphosphate | peroxisome | 5.3.3.2 | IDI1 or IDI2 | -
lanosterol synthase | (S)-Squalene-2,3-epoxide -> Lanosterol | endoplasmic reticulum | 5.4.99.7 | LSS | -